Pathway: Efferocytosis - Hydrogenophaga sp. PAMC20947
KEGG pathway hyc04148
Organism: Hydrogenophaga sp. PAMC20947 (Prokaryotes > Bacteria > Betaproteobacteria > Hydrogenophaga)
Derived from the reference map by orthology, which does not show that the pathway is active here.
Class: Cellular Processes > Transport and catabolism

Genes:
  rocF (E5678_19855): arginase [K01476; EC 3.5.3.1]
  petA (E5678_12115): ubiquinol-cytochrome c reductase iron-sulfur subunit [K00411; EC 7.1.1.8]
